# 2-Oxocarboxylic acid metabolism - Francisella tularensis subsp. holarctica LVS
KEGG pathway ftl01210
Organism: Francisella tularensis subsp. holarctica LVS (Prokaryotes > Bacteria > other Gammaproteobacteria > Francisella)
Genes are placed on KEGG's reference pathway by orthology. The organism may not use every step.
Class: Pathway map

Citrate cycle, first carbon oxidation, oxaloacetate => 2-oxoglutarate (module M00010, complete in this genome)
(1) Oxaloacetate + Acetyl-CoA => Citrate. Citrate + CoA <=> Acetyl-CoA + H2O + Oxaloacetate (R00351, EC 2.3.3.1). Catalysed by citrate synthase: FTL_1789.
(2) Citrate => Isocitrate. Citrate <=> cis-Aconitate + H2O (R01325, EC 4.2.1.3). Catalysed by aconitate hydratase: FTL_1772. Then: Isocitrate <=> cis-Aconitate + H2O (R01900, EC 4.2.1.3). Catalysed by aconitate hydratase: FTL_1772. Alternatively: Citrate <=> Isocitrate (R01324, EC 4.2.1.3). Catalysed by aconitate hydratase: FTL_1772.
(3) Isocitrate => 2-Oxoglutarate. Isocitrate + NADP+ <=> Oxalosuccinate + NADPH + H+ (R01899, EC 1.1.1.42). Catalysed by isocitrate dehydrogenase: FTL_0588. Then: Oxalosuccinate <=> 2-Oxoglutarate + CO2 (R00268, EC 1.1.1.42). Catalysed by isocitrate dehydrogenase: FTL_0588. Alternatively: Isocitrate + NADP+ <=> 2-Oxoglutarate + CO2 + NADPH + H+ (R00267, EC 1.1.1.42). Catalysed by isocitrate dehydrogenase: FTL_0588.

Leucine biosynthesis, 2-oxoisovalerate => 2-oxoisocaproate (module M00432, complete in this genome)
(1) 3-Methyl-2-oxobutanoic acid + Acetyl-CoA => alpha-Isopropylmalate. alpha-Isopropylmalate + CoA <=> Acetyl-CoA + 3-Methyl-2-oxobutanoic acid + H2O (R01213, EC 2.3.3.13). Catalysed by 2-isopropylmalate synthase: FTL_0129, FTL_0130.
(2) alpha-Isopropylmalate => (2R,3S)-3-Isopropylmalate. alpha-Isopropylmalate <=> 2-Isopropylmaleate + H2O (R03968, EC 4.2.1.33). Catalysed by 3-isopropylmalate/(R)-2-methylmalate dehydratase large subunit: FTL_1889; 3-isopropylmalate/(R)-2-methylmalate dehydratase small subunit: FTL_1888. Then: (2R,3S)-3-Isopropylmalate <=> 2-Isopropylmaleate + H2O (R04001, EC 4.2.1.33). Catalysed by 3-isopropylmalate/(R)-2-methylmalate dehydratase large subunit: FTL_1889; 3-isopropylmalate/(R)-2-methylmalate dehydratase small subunit: FTL_1888.
(3) (2R,3S)-3-Isopropylmalate => 4-Methyl-2-oxopentanoate. (2R,3S)-3-Isopropylmalate + NAD+ <=> (2S)-2-Isopropyl-3-oxosuccinate + NADH + H+ (R04426, EC 1.1.1.85). Catalysed by 3-isopropylmalate dehydrogenase: FTL_1887. Then: 4-Methyl-2-oxopentanoate + CO2 <=> (2S)-2-Isopropyl-3-oxosuccinate (R01652). Non-enzymatic.

Valine/isoleucine biosynthesis, pyruvate => valine / 2-oxobutanoate => isoleucine (module M00019, partly present)
(1) Pyruvate => (S)-2-Acetolactate. (S)-2-Acetolactate + CO2 <=> 2 Pyruvate (R00226, EC 2.2.1.6). Catalysed by acetolactate synthase I/III small subunit: FTL_0915.
(2) (S)-2-Acetolactate <=> 3-Hydroxy-3-methyl-2-oxobutanoic acid (R05071, EC 1.1.1.86). Catalysed by ketol-acid reductoisomerase: FTL_0916.
(3) 3-Hydroxy-3-methyl-2-oxobutanoic acid => (R)-2,3-Dihydroxy-3-methylbutanoate. (R)-2,3-Dihydroxy-3-methylbutanoate + NADP+ <=> 3-Hydroxy-3-methyl-2-oxobutanoic acid + NADPH + H+ (R04440, EC 1.1.1.86). Catalysed by ketol-acid reductoisomerase: FTL_0916.
* Alternative to steps 2-3: (S)-2-Acetolactate => (R)-2,3-Dihydroxy-3-methylbutanoate. (R)-2,3-Dihydroxy-3-methylbutanoate + NADP+ <=> (S)-2-Acetolactate + NADPH + H+ (R04439, EC 1.1.1.86). Catalysed by ketol-acid reductoisomerase: FTL_0916.
(4) (R)-2,3-Dihydroxy-3-methylbutanoate => 3-Methyl-2-oxobutanoic acid. Reaction R04441. No gene is listed for this step.
(5) 3-Methyl-2-oxobutanoic acid <=> L-Valine. L-Valine + 2-Oxoglutarate <=> 3-Methyl-2-oxobutanoic acid + L-Glutamate (R01214, EC 2.6.1.42). Catalysed by branched-chain amino acid aminotransferase: FTL_0131.
(6) New starting compound: 2-Oxobutanoate => (S)-2-Aceto-2-hydroxybutanoate. Pyruvate + 2-Oxobutanoate <=> (S)-2-Aceto-2-hydroxybutanoate + CO2 (R08648, EC 2.2.1.6). Catalysed by acetolactate synthase I/III small subunit: FTL_0915.
(7) (S)-2-Aceto-2-hydroxybutanoate <=> (R)-3-Hydroxy-3-methyl-2-oxopentanoate (R05069, EC 1.1.1.86). Catalysed by ketol-acid reductoisomerase: FTL_0916.
(8) (R)-3-Hydroxy-3-methyl-2-oxopentanoate => (R)-2,3-Dihydroxy-3-methylpentanoate. (R)-2,3-Dihydroxy-3-methylpentanoate + NADP+ <=> (R)-3-Hydroxy-3-methyl-2-oxopentanoate + NADPH + H+ (R05068, EC 1.1.1.86). Catalysed by ketol-acid reductoisomerase: FTL_0916.
(9) (R)-2,3-Dihydroxy-3-methylpentanoate => (S)-3-Methyl-2-oxopentanoic acid. Reaction R05070. No gene is listed for this step.
(10) (S)-3-Methyl-2-oxopentanoic acid <=> L-Isoleucine. L-Isoleucine + 2-Oxoglutarate <=> (S)-3-Methyl-2-oxopentanoic acid + L-Glutamate (R02199, EC 2.6.1.42). Catalysed by branched-chain amino acid aminotransferase: FTL_0131.

Isoleucine biosynthesis, pyruvate => 2-oxobutanoate (module M00535, partly present)
(1) Pyruvate => (R)-2-Methylmalate. Reaction R07399. No gene is listed for this step.
(2) (R)-2-Methylmalate => 2-Methylmaleate. (R)-2-Methylmalate <=> 2-Methylmaleate + H2O (R03896, EC 4.2.1.35). Catalysed by 3-isopropylmalate/(R)-2-methylmalate dehydratase large subunit: FTL_1889; 3-isopropylmalate/(R)-2-methylmalate dehydratase small subunit: FTL_1888.
(3) 2-Methylmaleate => D-erythro-3-Methylmalate. 2-Methylmaleate + H2O <=> D-erythro-3-Methylmalate (R03898, EC 4.2.1.35). Catalysed by 3-isopropylmalate/(R)-2-methylmalate dehydratase large subunit: FTL_1889; 3-isopropylmalate/(R)-2-methylmalate dehydratase small subunit: FTL_1888.
(4) D-erythro-3-Methylmalate => 2-Oxobutanoate. 2-Oxobutanoate + CO2 + NADH + H+ <=> D-erythro-3-Methylmalate + NAD+ (R00994, EC 1.1.1.85). Catalysed by 3-isopropylmalate dehydrogenase: FTL_1887.

Further reactions
* 4-Phospho-L-aspartate => L-Aspartate 4-semialdehyde. L-Aspartate 4-semialdehyde + Orthophosphate + NADP+ <=> 4-Phospho-L-aspartate + NADPH + H+ (R02291, EC 1.2.1.11). Catalysed by aspartate-semialdehyde dehydrogenase: FTL_0494.
* Links 2-Oxoglutarate + L-Phenylalanine and L-Glutamate + Phenylpyruvate. L-Phenylalanine + 2-Oxoglutarate <=> Phenylpyruvate + L-Glutamate (R00694, EC 2.6.1.1). Catalysed by aspartate aminotransferase: FTL_0387, FTL_0789.
* Links 2-Oxoglutarate + L-Tyrosine and L-Glutamate + 3-(4-Hydroxyphenyl)pyruvate. L-Tyrosine + 2-Oxoglutarate <=> 3-(4-Hydroxyphenyl)pyruvate + L-Glutamate (R00734, EC 2.6.1.1). Catalysed by aspartate aminotransferase: FTL_0387, FTL_0789.
* 2-Oxoglutarate => Succinyl-CoA. 2-Oxoglutarate + CoA + NAD+ <=> Succinyl-CoA + CO2 + NADH + H+ (R08549, EC 1.2.1.105). Catalysed by 2-oxoglutarate dehydrogenase E1 component: FTL_1784; dihydrolipoyl dehydrogenase: FTL_0311; 2-oxoglutarate dehydrogenase E2 component (dihydrolipoamide succinyltransferase): FTL_1783.
* 2-Oxoadipate => Glutaryl-CoA. 2-Oxoadipate + CoA + NAD+ <=> Glutaryl-CoA + CO2 + NADH + H+ (R01933, EC 1.2.1.-). Catalysed by dihydrolipoyl dehydrogenase: FTL_0311; 2-oxoglutarate dehydrogenase E2 component (dihydrolipoamide succinyltransferase): FTL_1783.
* Pyruvate => Acetyl-CoA. Pyruvate + CoA + NAD+ <=> Acetyl-CoA + CO2 + NADH + H+ (R00209, EC 1.2.1.104). Catalysed by pyruvate dehydrogenase E1 component: FTL_0309; dihydrolipoyl dehydrogenase: FTL_0311; pyruvate dehydrogenase E2 component (dihydrolipoyllysine-residue acetyltransferase): FTL_0310.
* 3-Methyl-2-oxobutanoic acid => 2-Methylpropanoyl-CoA. 3-Methyl-2-oxobutanoic acid + CoA + NAD+ <=> 2-Methylpropanoyl-CoA + CO2 + NADH + H+ (R01210, EC 1.2.1.25). Catalysed by dihydrolipoyl dehydrogenase: FTL_0311.
* 2-Oxobutanoate <=> (S)-2-Aminobutanoate. (S)-2-Aminobutanoate + 2-Oxoglutarate <=> 2-Oxobutanoate + L-Glutamate (R10991, EC 2.6.1.42). Catalysed by branched-chain amino acid aminotransferase: FTL_0131.
* (S)-3-Methyl-2-oxopentanoic acid => (S)-2-Methylbutanoyl-CoA. (S)-3-Methyl-2-oxopentanoic acid + CoA + NAD+ <=> (S)-2-Methylbutanoyl-CoA + CO2 + NADH + H+ (R03171, EC 1.2.1.25). Catalysed by dihydrolipoyl dehydrogenase: FTL_0311.
* Oxaloacetate <=> L-Aspartate. L-Aspartate + 2-Oxoglutarate <=> Oxaloacetate + L-Glutamate (R00355, EC 2.6.1.1). Catalysed by aspartate aminotransferase: FTL_0387, FTL_0789.
* alpha-Isopropylmalate => (2R,3S)-3-Isopropylmalate. (2R,3S)-3-Isopropylmalate <=> alpha-Isopropylmalate (R10170, EC 4.2.1.33). Catalysed by 3-isopropylmalate/(R)-2-methylmalate dehydratase large subunit: FTL_1889; 3-isopropylmalate/(R)-2-methylmalate dehydratase small subunit: FTL_1888.
* (2R,3S)-3-Isopropylmalate => 4-Methyl-2-oxopentanoate. (2R,3S)-3-Isopropylmalate + NAD+ <=> 4-Methyl-2-oxopentanoate + CO2 + NADH + H+ (R10052, EC 1.1.1.85). Catalysed by 3-isopropylmalate dehydrogenase: FTL_1887.
* 4-Methyl-2-oxopentanoate <=> L-Leucine. L-Leucine + 2-Oxoglutarate <=> 4-Methyl-2-oxopentanoate + L-Glutamate (R01090, EC 2.6.1.42). Catalysed by branched-chain amino acid aminotransferase: FTL_0131.
* 4-Methyl-2-oxopentanoate => 3-Methylbutanoyl-CoA. 4-Methyl-2-oxopentanoate + CoA + NAD+ <=> 3-Methylbutanoyl-CoA + CO2 + NADH + H+ (R01651, EC 1.2.1.25). Catalysed by dihydrolipoyl dehydrogenase: FTL_0311.
* 2-(2'-Methylthio)ethylmalic acid <=> 3-(2'-Methylthio)ethylmalic acid (R08620, EC 4.2.1.170). Catalysed by 3-isopropylmalate/(R)-2-methylmalate dehydratase large subunit: FTL_1889.
* Links 2-Oxo-5-methylthiopentanoic acid and Homomethionine. 2-Oxo-5-methylthiopentanoic acid + L-Amino acid <=> Homomethionine + 2-Oxo acid (R08622, EC 2.6.1.-). Catalysed by branched-chain amino acid aminotransferase: FTL_0131.
* 2-(3'-Methylthio)propylmalic acid <=> 3-(3'-Methylthio)propylmalic acid (R08624, EC 4.2.1.170). Catalysed by 3-isopropylmalate/(R)-2-methylmalate dehydratase large subunit: FTL_1889.
* Links 2-Oxo-6-methylthiohexanoic acid and Dihomomethionine. 2-Oxo-6-methylthiohexanoic acid + L-Amino acid <=> Dihomomethionine + 2-Oxo acid (R08626, EC 2.6.1.-). Catalysed by branched-chain amino acid aminotransferase: FTL_0131.
* 2-(4'-Methylthio)butylmalic acid <=> 3-(4'-Methylthio)butylmalic acid (R08628, EC 4.2.1.170). Catalysed by 3-isopropylmalate/(R)-2-methylmalate dehydratase large subunit: FTL_1889.
* 2-(5'-Methylthio)pentylmalic acid <=> 3-(5'-Methylthio)pentylmalic acid (R08634, EC 4.2.1.170). Catalysed by 3-isopropylmalate/(R)-2-methylmalate dehydratase large subunit: FTL_1889.
* 2-(6'-Methylthio)hexylmalic acid <=> 3-(6'-Methylthio)hexylmalic acid (R08641, EC 4.2.1.170). Catalysed by 3-isopropylmalate/(R)-2-methylmalate dehydratase large subunit: FTL_1889.
* 2-(7'-Methylthio)heptylmalic acid <=> 3-(7'-Methylthio)heptylmalic acid (R08645, EC 4.2.1.170). Catalysed by 3-isopropylmalate/(R)-2-methylmalate dehydratase large subunit: FTL_1889.

Modules complete in this genome
* Citrate cycle, first carbon oxidation, oxaloacetate => 2-oxoglutarate (M00010)
* Citrate cycle, second carbon oxidation, 2-oxoglutarate => oxaloacetate (M00011)
* Leucine biosynthesis, 2-oxoisovalerate => 2-oxoisocaproate (M00432)
* Pyruvate oxidation, pyruvate => acetyl-CoA (M00307)
